Pathway: Phenylalanine, tyrosine and tryptophan biosynthesis - Aeromonas sp. ASNIH5
KEGG pathway aes00400
Organism: Aeromonas sp. ASNIH5 (Prokaryotes > Bacteria > other Gammaproteobacteria > Aeromonas)
Derived from the reference map by orthology, which does not show that the pathway is active here.
Only part of this genome's gene assignments is listed here.
Class: Metabolism > Amino acid metabolism

## Tryptophan biosynthesis, chorismate => tryptophan (module M00023, complete in this genome)
1) Chorismate => Anthranilate. Chorismate + Ammonia <=> Anthranilate + Pyruvate + H2O (R00985, EC 4.1.3.27). Catalysed by anthranilate synthase component II: C2U30_21965. Alternatively: Chorismate + L-Glutamine <=> Anthranilate + Pyruvate + L-Glutamate (R00986, EC 4.1.3.27). Catalysed by anthranilate synthase component II: C2U30_21965.
2) Anthranilate <=> N-(5-Phospho-D-ribosyl)anthranilate. N-(5-Phospho-D-ribosyl)anthranilate + Diphosphate <=> Anthranilate + 5-Phospho-alpha-D-ribose 1-diphosphate (R01073, EC 2.4.2.18). Catalysed by anthranilate phosphoribosyltransferase: trpD (C2U30_21960).
3) N-(5-Phospho-D-ribosyl)anthranilate <=> 1-(2-Carboxyphenylamino)-1-deoxy-D-ribulose 5-phosphate. Reaction R03509.
4) 1-(2-Carboxyphenylamino)-1-deoxy-D-ribulose 5-phosphate <=> Indoleglycerol phosphate. Reaction R03508.
5) Indoleglycerol phosphate <=> L-Tryptophan. L-Serine + Indoleglycerol phosphate <=> L-Tryptophan + D-Glyceraldehyde 3-phosphate + H2O (R02722, EC 4.2.1.20). Catalysed by tryptophan synthase beta chain: trpB (C2U30_21950).

## Phenylalanine biosynthesis, chorismate => phenylpyruvate => phenylalanine (module M00024, complete in this genome)
1) Chorismate <=> Prephenate (R01715, EC 5.4.99.5). Catalysed by chorismate mutase / prephenate dehydratase: pheA (C2U30_20050); chorismate mutase / prephenate dehydrogenase: tyrA (C2U30_05785).
2) Prephenate => Phenylpyruvate. Prephenate <=> Phenylpyruvate + H2O + CO2 (R01373, EC 4.2.1.51). Catalysed by chorismate mutase / prephenate dehydratase: pheA.
3) Phenylpyruvate <=> L-Phenylalanine. L-Phenylalanine + 2-Oxoglutarate <=> Phenylpyruvate + L-Glutamate (R00694, EC 2.6.1.1, 2.6.1.57, 2.6.1.9). Catalysed by aspartate aminotransferase: C2U30_00240; histidinol-phosphate aminotransferase: C2U30_03205; aromatic-amino-acid transaminase: C2U30_18140.

## Tyrosine biosynthesis, chorismate => HPP => tyrosine (module M00025, complete in this genome)
1) Chorismate <=> Prephenate. Reaction R01715 (pheA, tyrA), as in step 1 of module M00024.
2) Prephenate <=> 3-(4-Hydroxyphenyl)pyruvate. Prephenate + NAD+ <=> 3-(4-Hydroxyphenyl)pyruvate + CO2 + NADH + H+ (R01728, EC 1.3.1.12). Catalysed by chorismate mutase / prephenate dehydrogenase: tyrA.
3) 3-(4-Hydroxyphenyl)pyruvate <=> L-Tyrosine. L-Tyrosine + 2-Oxoglutarate <=> 3-(4-Hydroxyphenyl)pyruvate + L-Glutamate (R00734, EC 2.6.1.1, 2.6.1.57, 2.6.1.9). Catalysed by aspartate aminotransferase: C2U30_00240; histidinol-phosphate aminotransferase: C2U30_03205; aromatic-amino-acid transaminase: C2U30_18140.

## Further reactions
- Phosphoenolpyruvate + D-Erythrose 4-phosphate => 2-Dehydro-3-deoxy-D-arabino-heptonate 7-phosphate. Phosphoenolpyruvate + D-Erythrose 4-phosphate + H2O <=> 2-Dehydro-3-deoxy-D-arabino-heptonate 7-phosphate + Orthophosphate (R01826, EC 2.5.1.54). Catalysed by 3-deoxy-7-phosphoheptulonate synthase: C2U30_00525, C2U30_21615.
- 3-Dehydroquinate <=> 3-Dehydroshikimate. 3-Dehydroquinate <=> 3-Dehydroshikimate + H2O (R03084, EC 4.2.1.10). Catalysed by 3-dehydroquinate dehydratase II: aroQ (C2U30_08615).
- Shikimate 3-phosphate <=> 5-O-(1-Carboxyvinyl)-3-phosphoshikimate. Phosphoenolpyruvate + Shikimate 3-phosphate <=> Orthophosphate + 5-O-(1-Carboxyvinyl)-3-phosphoshikimate (R03460, EC 2.5.1.19). Catalysed by 3-phosphoshikimate 1-carboxyvinyltransferase: aroA (C2U30_04615).
- Prephenate => L-Arogenate. Oxaloacetate + L-Arogenate <=> L-Aspartate + Prephenate (R01731, EC 2.6.1.57). Catalysed by aromatic-amino-acid transaminase: C2U30_18140.
- L-Arogenate => L-Phenylalanine. L-Arogenate <=> L-Phenylalanine + H2O + CO2 (R00691, EC 4.2.1.51). Catalysed by chorismate mutase / prephenate dehydratase: pheA.
- Indoleglycerol phosphate <=> Indole. Indoleglycerol phosphate <=> Indole + D-Glyceraldehyde 3-phosphate (R02340, EC 4.2.1.20). Catalysed by tryptophan synthase beta chain: trpB.
- Indole => L-Tryptophan. L-Serine + Indole <=> L-Tryptophan + H2O (R00674, EC 4.2.1.20). Catalysed by tryptophan synthase beta chain: trpB.

## Modules complete in this genome
- Shikimate pathway, phosphoenolpyruvate + erythrose-4P => chorismate (M00022)
- Tryptophan biosynthesis, chorismate => tryptophan (M00023)
- Phenylalanine biosynthesis, chorismate => phenylpyruvate => phenylalanine (M00024)
- Tyrosine biosynthesis, chorismate => HPP => tyrosine (M00025)
